Phenylalanine, tyrosine and tryptophan biosynthesis - Bacillus sp. BD59S
KEGG pathway babd00400
Organism: Bacillus sp. BD59S (Prokaryotes > Bacteria > Bacilli > Bacillus)
Genes are placed on KEGG's reference pathway by orthology. The organism may not use every step.
Only part of this genome's gene assignments is listed here.
Class: Metabolism > Amino acid metabolism

[Tryptophan biosynthesis, chorismate => tryptophan (module M00023, complete in this genome)]
1) Chorismate => Anthranilate. Chorismate + Ammonia <=> Anthranilate + Pyruvate + H2O (R00985, EC 4.1.3.27). Catalysed by anthranilate synthase component I: trpE (EKQ63_07875). Alternatively: Chorismate + L-Glutamine <=> Anthranilate + Pyruvate + L-Glutamate (R00986, EC 4.1.3.27). Catalysed by anthranilate synthase component I: trpE.
2) Anthranilate <=> N-(5-Phospho-D-ribosyl)anthranilate. Reaction R01073.
3) N-(5-Phospho-D-ribosyl)anthranilate <=> 1-(2-Carboxyphenylamino)-1-deoxy-D-ribulose 5-phosphate. Reaction R03509.
4) 1-(2-Carboxyphenylamino)-1-deoxy-D-ribulose 5-phosphate <=> Indoleglycerol phosphate. Reaction R03508.
5) Indoleglycerol phosphate <=> L-Tryptophan. L-Serine + Indoleglycerol phosphate <=> L-Tryptophan + D-Glyceraldehyde 3-phosphate + H2O (R02722, EC 4.2.1.20). Catalysed by tryptophan synthase alpha chain: trpA (EKQ63_07905).

[Further reactions]
* Phosphoenolpyruvate + D-Erythrose 4-phosphate => 2-Dehydro-3-deoxy-D-arabino-heptonate 7-phosphate. Phosphoenolpyruvate + D-Erythrose 4-phosphate + H2O <=> 2-Dehydro-3-deoxy-D-arabino-heptonate 7-phosphate + Orthophosphate (R01826, EC 2.5.1.54). Catalysed by 3-deoxy-7-phosphoheptulonate synthase / chorismate mutase: aroF (EKQ63_15640).
* 3-Dehydroquinate <=> 3-Dehydroshikimate. 3-Dehydroquinate <=> 3-Dehydroshikimate + H2O (R03084, EC 4.2.1.10). Catalysed by 3-dehydroquinate dehydratase II: aroQ (EKQ63_22275).
* Shikimate 3-phosphate <=> 5-O-(1-Carboxyvinyl)-3-phosphoshikimate. Phosphoenolpyruvate + Shikimate 3-phosphate <=> Orthophosphate + 5-O-(1-Carboxyvinyl)-3-phosphoshikimate (R03460, EC 2.5.1.19). Catalysed by 3-phosphoshikimate 1-carboxyvinyltransferase: aroA (EKQ63_15620).
* Chorismate <=> Prephenate (R01715, EC 5.4.99.5). Catalysed by 3-deoxy-7-phosphoheptulonate synthase / chorismate mutase: aroF.
* Prephenate => Phenylpyruvate. Prephenate <=> Phenylpyruvate + H2O + CO2 (R01373, EC 4.2.1.51). Catalysed by prephenate dehydratase: pheA (EKQ63_23705).
* L-Arogenate => L-Phenylalanine. L-Arogenate <=> L-Phenylalanine + H2O + CO2 (R00691, EC 4.2.1.51). Catalysed by prephenate dehydratase: pheA.
* Indoleglycerol phosphate <=> Indole. Indoleglycerol phosphate <=> Indole + D-Glyceraldehyde 3-phosphate (R02340, EC 4.2.1.20). Catalysed by tryptophan synthase alpha chain: trpA.
* Indole => L-Tryptophan. L-Serine + Indole <=> L-Tryptophan + H2O (R00674, EC 4.2.1.20). Catalysed by tryptophan synthase alpha chain: trpA.
* L-Phenylalanine => Phenylpyruvate. L-Phenylalanine + H2O + Oxygen <=> Phenylpyruvate + Ammonia + Hydrogen peroxide (R00689, EC 1.4.3.2). Catalysed by L-amino-acid oxidase: EKQ63_11390.
* L-Tyrosine => 3-(4-Hydroxyphenyl)pyruvate. L-Tyrosine + H2O + Oxygen <=> 3-(4-Hydroxyphenyl)pyruvate + Ammonia + Hydrogen peroxide (R00729, EC 1.4.3.2). Catalysed by L-amino-acid oxidase: EKQ63_11390.

[Modules complete in this genome]
* Shikimate pathway, phosphoenolpyruvate + erythrose-4P => chorismate (M00022)
* Tryptophan biosynthesis, chorismate => tryptophan (M00023)
